53436.3 (emmamglass/PATHGENN): Drug metabolism - other enzymes
Organism: Treponema pallidum subsp. endemicum
4 reactions and 4 genes.
The model file names no subsystems; reactions are grouped by the subsystem or pathway that their identifiers have in BiGG, VMH, KEGG or MetaCyc, so a group may be only a fragment of its pathway.
Gene identifiers with a prefix, such as tpa:TP_1027, appear to be sequence matches in KEGG and can belong to other species.

reaction | equation | compartment | EC | gene rule | PMID
5-fluorouridine:phosphate alpha-D-ribosyltransferase | Ribose 1-phosphate + 5-FU -> 5-Fluorouridine + Phosphate | cytosol | 2.4.2.3 | tpa:TP_1027 | -
ATP:5-fluorouridine 5'-phosphotransferase | 5-Fluorouridine + ATP <-> 5-Fluorouridine monophosphate + ADP + H+ | cytosol | 2.7.1.48 | tpc:TPECDC2_0667 | -
6-thioinosine 5'-monophosphate:NAD+ oxidoreductase | 6-Thioinosine 5'-monophosphate + H2O + NAD <-> 6-Thioxanthine 5'-monophosphate + NADH + H+ | cytosol | 1.1.1.205 | aps:CFPG_756 | -
5'-deoxy-5-fluorocytidine aminohydrolase | 5'-Deoxy-5-fluorocytidine + H2O + H+ <-> Doxifluridine + NH3 | cytosol | 3.5.4.5 | dau:Daud_2046 | -